Reactions with no subsystem in Saccharomyces cerevisiae S288C (part 2 of 2)
Subsystem of Saccharomyces cerevisiae S288C_GCF_000146045.2.seed (wupeng1998/PEAR), a genome-scale metabolic model of Saccharomyces cerevisiae S288C. It holds 227 reactions and 119 genes.

- H2O + 2-Acyl-sn-glycero-3-phosphoethanolamine (n-C18:0) <-> H+ + Glycerophosphoethanolamine + ocdca in the cytosol. Lysophospholipase L2 (2-acylglycerophosphoethanolamine, n-C18:0) (EC 3.1.1.5), encoded by NP_012829.1.
- H2O + 1-Acyl-sn-glycero-3-phosphoethanolamine tetradecanoyl <-> H+ + Glycerophosphoethanolamine + Myristic acid in the cytosol. Lysophospholipase L1 (2-acylglycerophosphoethanolamine, n-C14:0) (periplasm) (EC 3.1.1.5), encoded by NP_012829.1.
- H2O + 1-Acyl-sn-glycero-3-phosphoethanolamine dodecanoyl <-> H+ + Glycerophosphoethanolamine + ddca in the cytosol. Lysophospholipase L1 (2-acylglycerophosphoethanolamine, n-C12:0) (periplasm) (EC 3.1.1.5), encoded by NP_012829.1.
- H2O + 1-Acyl-sn-glycero-3-phosphoethanolamine hexadecanoyl <-> H+ + Palmitate + Glycerophosphoethanolamine in the cytosol. Lysophospholipase L1 (2-acylglycerophosphoethanolamine, n-C16:0) (periplasm) (EC 3.1.1.5), encoded by NP_012829.1.
- H2O + 1-Acyl-sn-glycero-3-phosphoglycerol hexadecanoyl <-> H+ + Palmitate + Glycerophosphoglycerol in the cytosol. Lysophospholipase L1 (2-acylglycerophosphoglycerol, n-C16:0) (periplasm) (EC 3.1.1.5), encoded by NP_012829.1.
- H2O + 2-Acyl-sn-glycero-3-phosphoglycerol hexadecanoyl <-> H+ + Palmitate + Glycerophosphoglycerol in the cytosol. Lysophospholipase L2 (2-acylglycerophosphoglycerol, n-C16:0) (EC 3.1.1.5), encoded by NP_012829.1.
- H2O + Glycerophosphoglycerol -> H+ + Glycerol-3-phosphate + Glycerol in the cytosol. Glycerophosphodiester phosphodiesterase (Glycerophosphoglycerol) (EC 3.1.4.46), encoded by NP_015118.1.
- H2O + 1-Acyl-sn-glycero-3-phosphoglycerol hexadec-9-enoyl <-> H+ + Glycerophosphoglycerol + hexadecenoate in the cytosol. Lysophospholipase L1 (2-acylglycerophosphoglycerol, n-C16:1) (periplasm) (EC 3.1.1.5), encoded by NP_012829.1.
- H2O + 2-Acyl-sn-glycero-3-phosphoglycerol dodecanoyl <-> H+ + ddca + Glycerophosphoglycerol in the cytosol. Lysophospholipase L2 (2-acylglycerophosphoglycerol, n-C12:0) (EC 3.1.1.5), encoded by NP_012829.1.
- H2O + 1-Acyl-sn-glycero-3-phosphoglycerol dodecanoyl <-> H+ + ddca + Glycerophosphoglycerol in the cytosol. Lysophospholipase L1 (2-acylglycerophosphoglycerol, n-C12:0) (periplasm) (EC 3.1.1.5), encoded by NP_012829.1.
- H2O + 1-Acyl-sn-glycero-3-phosphoglycerol octadecanoyl <-> H+ + ocdca + Glycerophosphoglycerol in the cytosol. Lysophospholipase L1 (2-acylglycerophosphoglycerol, n-C18:0) (periplasm) (EC 3.1.1.5), encoded by NP_012829.1.
- H2O + 2-Acyl-sn-glycero-3-phosphoglycerol octadecanoyl <-> H+ + ocdca + Glycerophosphoglycerol in the cytosol. Lysophospholipase L2 (2-acylglycerophosphoglycerol, n-C18:0) (EC 3.1.1.5), encoded by NP_012829.1.
- H+ + ocdca + 2-octadecanoyl-sn-glycerol 3-phosphate -> 1,2-dioctadecanoyl-sn-glycerol 3-phosphate + H2O in the cytosol. Phospholipase A1 (phosphatidate, n-C18:0) (periplasm) (EC 3.1.1.32), no gene assigned.
- CTP + 1,2-dioctadecanoyl-sn-glycerol 3-phosphate -> PPi + H+ + CDP-1,2-dioctadecanoylglycerol in the cytosol. CDP-diacylglycerol synthetase (n-C18:0) (EC 2.7.7.41), no gene assigned.
- H2O + 1-Acyl-sn-glycero-3-phosphoglycerol tetradec-7-enoyl <-> H+ + Glycerophosphoglycerol + tetradecenoate in the cytosol. Lysophospholipase L1 (2-acylglycerophosphoglycerol, n-C14:1) (periplasm) (EC 3.1.1.5), encoded by NP_012829.1.
- H2O + 2-Acyl-sn-glycero-3-phosphoglycerol tetradecanoyl <-> H+ + Glycerophosphoglycerol + Myristic acid in the cytosol. Lysophospholipase L2 (2-acylglycerophosphoglycerol, n-C14:0) (EC 3.1.1.5), encoded by NP_012829.1.
- H2O + 2-Acyl-sn-glycero-3-phosphoglycerol octadec-11-enoyl <-> H+ + Glycerophosphoglycerol + octadecenoate in the cytosol. Lysophospholipase L2 (2-acylglycerophosphoglycerol, n-C18:1) (EC 3.1.1.5), encoded by NP_012829.1.
- H2O + 1-Acyl-sn-glycero-3-phosphoglycerol tetradecanoyl <-> H+ + Glycerophosphoglycerol + Myristic acid in the cytosol. Lysophospholipase L1 (2-acylglycerophosphoglycerol, n-C14:0) (periplasm) (EC 3.1.1.5), encoded by NP_012829.1.
- H2O + 1-Acyl-sn-glycero-3-phosphoglycerol octadec-11-enoyl <-> H+ + Glycerophosphoglycerol + octadecenoate in the cytosol. Lysophospholipase L1 (2-acylglycerophosphoglycerol, n-C18:1) (periplasm) (EC 3.1.1.5), encoded by NP_012829.1.
- H2O + 2-Acyl-sn-glycero-3-phosphoglycerol hexadec-9-enoyl <-> H+ + Glycerophosphoglycerol + hexadecenoate in the cytosol. Lysophospholipase L2 (2-acylglycerophosphoglycerol, n-C16:1) (EC 3.1.1.5), encoded by NP_012829.1.
- ATP + CoA + hexadecenoate -> PPi + AMP + Hexadecenoyl-CoA in the cytosol. fatty-acid--CoA ligase (hexadecenoate), peroxisomal, encoded by NP_010931.3 or NP_013974.1 or NP_014962.3 or NP_012257.1.
- H2O + 2-Acyl-sn-glycero-3-phosphoethanolamine hexadec-9-enoyl <-> H+ + Glycerophosphoethanolamine + hexadecenoate in the cytosol. Lysophospholipase L2 (2-acylglycerophosphoethanolamine, n-C16:1) (EC 3.1.1.5), encoded by NP_012829.1.
- H2O + 1-Acyl-sn-glycero-3-phosphoethanolamine tetradec-7-enoyl <-> H+ + Glycerophosphoethanolamine + tetradecenoate in the cytosol. Lysophospholipase L1 (2-acylglycerophosphoethanolamine, n-C14:1) (periplasm) (EC 3.1.1.5), encoded by NP_012829.1.
- ATP + CoA + octadecenoate -> PPi + AMP + Octadecenoyl-CoA in the cytosol. fatty-acid--CoA ligase (octadecenoate), encoded by NP_010931.3 or NP_013974.1 or NP_014962.3 or NP_012257.1.
- FADH2 + Ubiquinone-8 -> FAD + H+ + Ubiquinol-8 in the cytosol. succinate dehyrdogenase, encoded by NP_013265.1 or NP_010463.1 or NP_014940.4.
- H+ + Myristoyl-ACP + 1-tetradecanoyl-sn-glycerol 3-phosphate -> ACP + 1,2-ditetradecanoyl-sn-glycerol 3-phosphate in the cytosol. 1-tetradecanoyl-sn-glycerol 3-phosphate O-acyltransferase (n-C14:0) (EC 2.3.1.51), encoded by NP_010231.1 or NP_013200.1.
- S-Adenosyl-L-methionine + Tetrahydropteroyltri-L-glutamate -> S-Adenosyl-homocysteine + H+ + 5-Methyltetrahydropteroyltri-L-glutamate in the cytosol. Methyltransferase (EC 2.1.1.-), encoded by NP_011015.3.
- H2O + ATP + Selenomethionine -> Phosphate + PPi + H+ + Se-Adenosylselenomethionine in the cytosol. ATP:L-selenomethione S-adenosyltransferase (EC 2.5.1.6), encoded by NP_013281.1 or NP_010790.3.
- NAD + TTP -> NADP + H+ + dTDP in the cytosol. NAD kinase (dTTP) (EC 2.7.1.23), encoded by NP_010873.1 or NP_015136.1 or NP_012583.1.
- H2O + gly-pro-L -> Glycine + L-Proline in the cytosol. methionyl aminopeptidase, encoded by NP_009462.2 or NP_013345.1.
- ATP + CoA + fa4 -> PPi + AMP + fa4coa in the cytosol. FACOAL150(anteiso) (EC 6.2.1.3), encoded by NP_010931.3 or NP_013974.1 or NP_014962.3 or NP_012257.1.
- L-Lactate + Ubiquinone-8 -> Pyruvate + Ubiquinol-8 in the cytosol. lactate oxidation (EC 1.1.2.3), encoded by NP_013658.1.
- Inositol 1-phosphate <-> D-glucose-6-phosphate in the cytosol. myo-Inositol-1-phosphate synthase, encoded by NP_012382.2.
- D-glucose-6-phosphate <-> D-fructose-6-phosphate in the cytosol. D-glucose-6-phosphate aldose-ketose-isomerase (EC 5.3.1.9), encoded by NP_009755.1.
- D-mannose-6-phosphate <-> D-fructose-6-phosphate in the cytosol. D-mannose-6-phosphate aldose-ketose-isomerase (EC 5.3.1.8), encoded by NP_010918.1.
- PPi + D-fructose-6-phosphate -> Phosphate + H+ + D-fructose-1,6-bisphosphate in the cytosol. diphosphate:D-fructose-6-phosphate 1-phosphotransferase (EC 2.7.1.90), no gene assigned.
- H+ + dATP + GMP <-> GDP + dADP in the cytosol. guanylate kinase (GMP:dATP), encoded by NP_010742.1.
- H2O + Brachiose -> 2 D-Glucose in the cytosol. Isomaltose 6-alpha-D-glucanohydrolase (EC 3.2.1.10), encoded by NP_012319.1 or NP_014485.1 or NP_012314.1 or NP_012096.1 or NP_011803.3.
- H2O + Maltopentaose <-> D-Glucose + Maltotetraose in the cytosol. Maltodextrin glucosidase (maltopentaose), encoded by NP_011808.3 or NP_009858.3.
- H2O + Maltohexaose <-> D-Glucose + Maltopentaose in the cytosol. Maltodextrin glucosidase (maltohexaose), encoded by NP_011808.3 or NP_009858.3.
- H2O + Maltotetraose <-> D-Glucose + Amylotriose in the cytosol. Maltodextrin glucosidase (maltotetraose), encoded by NP_012319.1 or NP_014485.1 or NP_012314.1 or NP_012096.1 or NP_011803.3.
- H2O + Maltoheptaose <-> D-Glucose + Maltohexaose in the cytosol. Maltodextrin glucosidase (maltoheptaose), encoded by NP_012319.1 or NP_014485.1 or NP_012314.1 or NP_012096.1 or NP_011803.3.
- Maltose + Maltohexaose <-> D-Glucose + Maltoheptaose in the cytosol. Amylomaltase (maltohexaose) (EC 2.4.1.25), encoded by NP_015510.1.
- Phosphate + Maltohexaose <-> Glucose-1-phosphate + Maltopentaose in the cytosol. Maltodextrin phosphorylase (maltohexaose), encoded by NP_015486.1.
- Phosphate + Maltopentaose <-> Glucose-1-phosphate + Maltotetraose in the cytosol. Maltodextrin phosphorylase (maltopentaose), encoded by NP_015486.1.
- Phosphate + Glycogen <-> Glucose-1-phosphate + glycogen(n-1) in the cytosol. 1,4-alpha-glucan-branching enzyme, encoded by NP_015486.1.
- L-threo-3-Hydroxyaspartate <-> NH3 + Oxaloacetate in the cytosol. threo-3-hydroxy-L-aspartate ammonia-lyase (EC 4.3.1.16), encoded by NP_012704.1.
- NAD + Homoisocitrate <-> NADH + H+ + Oxaloglutarate in the cytosol. (1R,2S)-1-hydroxybutane-1,2,4-tricarboxylate:NAD+ oxidoreductase (decarboxylating) (EC 1.1.1.155, 1.1.1.87), encoded by NP_012172.1.
- H+ + Oxaloglutarate -> CO2 + 2-Oxoadipate in the cytosol. (1R,2S)-1-hydroxybutane-1,2,4-tricarboxylate:NAD+ oxidoreductase (decarboxylating) (EC 1.1.1.87), encoded by NP_012172.1.
- O2 + 4 H+ + 4 Cytochrome c2+ -> 2 H2O + 4 Cytochrome c3+ in the cytosol. Ferrocytochrome-c:oxygen oxidoreductase (EC 1.7.2.1, 1.9.3.1), encoded by NP_009307.2 or NP_009305.1 or NP_009308.2 or NP_009306.1 or NP_009326.1 or NP_011918.1.
- H2O + NAD + Aminoacetaldehyde -> NADH + Glycine + 2 H+ in the cytosol. aldehyde dehydrogenase (aminoacetaldehyde, NAD), encoded by NP_013892.1 or NP_013893.1 or NP_015019.1 or NP_015264.1 or NP_010996.2 or NP_013828.1.
- H2O + Ala-Leu -> L-Alanine + L-Leucine in the cytosol. aminopeptidase (EC 3.4.13.18), encoded by NP_009462.2 or NP_013345.1.
- ATP + CoA + fa12 -> PPi + AMP + fa12coa in the cytosol. FACOAL170(anteiso) (EC 6.2.1.3), encoded by NP_010931.3 or NP_013974.1 or NP_014962.3 or NP_012257.1.
- H2O + Tetradecenoyl-CoA -> CoA + 2 H+ + tetradecenoate in the cytosol. fatty-acid-CoA thioesterase (tetradecenoate), encoded by NP_012553.3.
- H2O + NAD + Glyoxalate <-> NADH + 2 H+ + Oxalate in the cytosol. aldehyde dehydrogenase (glyoxylate, NAD), encoded by NP_013892.1 or NP_013893.1 or NP_015019.1 or NP_015264.1 or NP_010996.2 or NP_013828.1.
- NADPH + H+ + trans-Octodec-2-enoyl-ACP -> NADP + Octodecanoyl-ACP in the cytosol. Octodecanoyl-ACP:NADP+ oxidoreductase (A-specific) (EC 1.3.1.0), encoded by NP_012739.1.
- H2O + 2-Acyl-sn-glycero-3-phosphoglycerol tetradec-7-enoyl -> H+ + Glycerophosphoglycerol + tetradecenoate in the cytosol. Lysophospholipase L2 (2-acylglycerophosphoglycerol, n-C14:1) (EC 3.1.1.5), encoded by NP_012829.1.
- ATP + 1-Deoxy-D-xylulose -> ADP + H+ + 1-deoxy-D-xylulose5-phosphate in the cytosol. 1-Deoxy-D-xylulose kinase (EC 2.7.1.-), encoded by NP_011710.3.
- 5 H2O + Dextrin -> 6 D-Glucose in the cytosol. Maltodextrin glucosidase (dextrin), encoded by NP_012319.1 or NP_014485.1 or NP_012314.1 or NP_012096.1 or NP_011803.3.
- H2O + Myristoyl-CoA -> CoA + H+ + Myristic acid in the cytosol. myristoyl-CoA hydrolase (EC 3.1.2.2), encoded by NP_012553.3.
- H+ + Octadecenoyl-ACP + 1-octadec-11-enoyl-sn-glycerol 3-phosphate -> ACP + 1,2-dioctadec-11-enoyl-sn-glycerol 3-phosphate in the cytosol. 1-octadec-7-enoyl-sn-glycerol 3-phosphate O-acyltransferase (n-C18:1) (EC 2.3.1.51), encoded by NP_010231.1 or NP_013200.1.
- hexadecanoyl-acp + Malonyl-acyl-carrierprotein- -> CO2 + ACP + 3-Oxooctodecanoyl-ACP in the cytosol. 3-Oxooctodecanoyl-ACP:malonyl-[acyl-carrier-protein] C-acyltransferase (decarboxylating) (EC 2.3.1.0), encoded by NP_010983.2 or NP_015093.1.
- NADPH + H+ + 3-Oxooctodecanoyl-ACP <-> NADP + 3-Hydroxyoctodecanoyl-ACP in the cytosol. 3-Hydroxyoctodecanoyl-ACP:NADP+ oxidoreductase (EC 1.1.1.0), encoded by NP_015093.1.
- NADH + 2 O2 + 2 NO -> NAD + H+ + 2 Nitrate in the cytosol. nitric oxide, NAD(P)H2:oxygen oxidoreductase (EC 1.14.12.17), encoded by NP_011750.1.
- H2O + 2-Acyl-sn-glycero-3-phosphoethanolamine tetradec-7-enoyl -> H+ + Glycerophosphoethanolamine + tetradecenoate in the cytosol. Lysophospholipase L2 (2-acylglycerophosphoethanolamine, n-C14:1) (EC 3.1.1.5), encoded by NP_012829.1.
- ATP + CoA + fa1 -> PPi + AMP + fa1coa in the cytosol. FACOAL140(ISO) (EC 6.2.1.3), encoded by NP_010931.3 or NP_013974.1 or NP_014962.3 or NP_012257.1.
- NADPH + 2 O2 + 2 NO -> NADP + H+ + 2 Nitrate in the cytosol. nitric oxide, NADPH2:oxygen oxidoreductase (EC 1.14.12.17), encoded by NP_011750.1.
- H2O + Glycerone-phosphate -> Phosphate + Glycerone in the cytosol. Glycerone phosphate phosphohydrolase (alkaline optimum) (EC 3.1.3.1, 3.1.3.2), encoded by NP_010769.3.
- 4a-Hydroxytetrahydrobiopterin <-> H2O + Dihydrobiopterin in the cytosol. 4a-hydroxytetrahydrobiopterin hydro-lyase (EC 4.2.1.96), encoded by NP_011845.1.
- ATP + CoA + fa11 -> PPi + AMP + fa11coa in the cytosol. FACOAL170(ISO) (EC 6.2.1.3), encoded by NP_010931.3 or NP_013974.1 or NP_014962.3 or NP_012257.1.
- H2O + H+ + L-2-Lysophosphatidylethanolamine -> Glycerophosphoethanolamine + ocdca in the cytosol. Lysophospholipase L1 (2-acylglycerophosphoethanolamine, n-C18:0) (periplasm) (EC 3.1.1.5), encoded by NP_012829.1.
- ATP + CoA + fa3 -> PPi + AMP + fa3coa in the cytosol. FACOAL150(ISO) (EC 6.2.1.3), encoded by NP_010931.3 or NP_013974.1 or NP_014962.3 or NP_012257.1.
- NAD + Dihydrolipoamide <-> NADH + H+ + Lipoamide in the cytosol. Dihydrolipoamide:NAD+ oxidoreductase (EC 1.8.1.4), encoded by NP_116635.1 or NP_116635.1 or NP_015308.1.
- H2O + 2-tetradec-7-enoyl-sn-glycerol 3-phosphate -> 2 H+ + Glycerol-3-phosphate + tetradecenoate in the cytosol. Lysophospholipase L2 (2-acylglycerophosphotidate, n-C14:1) (EC 3.1.1.5), encoded by NP_012829.1.
- AMP + Triphosphate <-> ADP + PPi in the cytosol. adenylate kinase (Inorganic triphosphate), encoded by NP_011097.3 or NP_010512.1.
- H2O + 5-Hydroxyisourate -> CO2 + H+ + (R)-Allantoin in the cytosol. rxn04132, no gene assigned.
- H2O + 5-Hydroxyisourate -> CO2 + H+ + Allantoin in the cytosol. rxn04133, no gene assigned.
- H2O + Allantoin <-> Allantoate in the cytosol. Allantoin amidohydrolase (EC 3.5.2.5), encoded by NP_012293.3.
- NH3 + Glyoxalate -> H2O + Iminoglycine in the cytosol. RXN-13329, no gene assigned.
- Enterobactin + fe3 -> Fe-enterochlin in the extracellular. enterobactin Fe(III) binding (spontaneous), no gene assigned.
- 0.516638 dATP + 0.516638 dGTP + 0.516638 dCTP + 0.516638 TTP -> DNA + 2.06655 PPi in the cytosol. DNA synthesis, encoded by NP_013335.1 and (NP_116647.1 or NP_013187.1 or NP_012461.1 or NP_116687.1).
- 0.524496 ATP + 0.644609 GTP + 0.400378 CTP + 0.432409 UTP -> mRNA + 2.00189 PPi in the cytosol. mRNA synthesis, encoded by NP_013966.1.
- Succinylbenzoyl-CoA -> CoA + 1-4-Dihydroxy-2-naphthoate in the cytosol. O-Succinylbenzoyl-CoA 1,4-dihydroxy-2-naphthoate-lyase (EC 4.1.3.36), no gene assigned.
- 2 S + Dethiobiotin -> H+ + BIOT + H2S in the cytosol. biotin synthase, no gene assigned.
- NADPH + NH3 + 2 H+ + tetrahydrodipicolinate -> meso-2,6-Diaminopimelate + NADP in the cytosol. diaminopimelate dehydrogenase, no gene assigned.
- heptosyl-heptosyl-kdo2-lipidA + ATP -> phospho-heptosyl-heptosyl-kdo2-lipidA + ADP + 4 H+ in the cytosol. LPS heptose kinase I (LPS core synthesis), no gene assigned.
- ADP-L-glycero-D-manno-heptose + phospho-heptosyl-heptosyl-kdo2-lipidA -> ADP + heptosyl-phospho-heptosyl-heptosyl-kdo2-lipidA in the cytosol. heptosyltransferase III (LPS core synthesis), no gene assigned.
- heptosyl-phospho-heptosyl-heptosyl-kdo2-lipidA + ATP -> phospho-heptosyl-phospho-heptosyl-heptosyl-kdo2-lipidA + ADP + H+ in the cytosol. LPS heptose kinase II (LPS core synthesis), no gene assigned.
- CMP-KDO + phospho-heptosyl-phospho-heptosyl-heptosyl-kdo2-lipidA -> CMP + H+ + kdo-phospho-heptosyl-phospho-heptosyl-heptosyl-kdo2-lipidA in the cytosol. 3-deoxy-D-manno-octulosonic acid transferase III (LPS core biosynthesis), no gene assigned.
- dTDP-rhamnose + kdo-phospho-heptosyl-phospho-heptosyl-heptosyl-kdo2-lipidA + 4 H+ -> inner core oligosaccharide lipid A + dTDP in the cytosol. rhamnosyltransferase I (LPS core biosynthesis), no gene assigned.
- UDP-glucose + inner core oligosaccharide lipid A -> UDP + 4 H+ + glucosyl-inner core oligosaccharide lipid A in the cytosol. glucosyltransferase I (LPS core synthesis), no gene assigned.
- glucosyl-inner core oligosaccharide lipid A + UDP-glucose -> galactosyl-glucosyl-inner core oligosaccharide lipid A + UDP in the cytosol. galactosyltransferase I (LPS core synthesis), no gene assigned.
- UDP-glucose + galactosyl-glucosyl-inner core oligosaccharide lipid A -> UDP + glucosyl-galactosyl-glucosyl-inner core oligosaccharide lipid A in the cytosol. glucosyltransferase II (LPS core synthesis), no gene assigned.
- glucosyl-galactosyl-glucosyl-inner core oligosaccharide lipid A + UDP-glucose -> UDP + glucosyl-glucosyl-galactosyl-glucosyl-inner core oligosaccharide lipid A in the cytosol. glucosyltransferase III (LPS core synthesis), no gene assigned.
- glucosyl-glucosyl-galactosyl-glucosyl-inner core oligosaccharide lipid A + ADP-L-glycero-D-manno-heptose -> ADP + core oligosaccharide lipid A in the cytosol. heptosyltransferase IV (LPS core synthesis), no gene assigned.
- ATP + H2CO3 + AIR -> ADP + Phosphate + H+ + 5'-Phosphoribosyl-4-carboxy-5-aminoimidazole in the cytosol. NCAIR synthetase and NCAIR mutase, no gene assigned.
- H2O + Adenosine 3-5-bisphosphate -> Phosphate + AMP in the cytosol. Adenosine 3',5'-bisphosphate 3'-phosphohydrolase (EC 3.1.3.7), no gene assigned.
- 5-Amino-6--5-phosphoribitylaminouracil + 4--1-D-Ribitylamino-5-aminouracil -> Phosphate + 2 6-7-Dimethyl-8--1-D-ribityllumazine in the cytosol. riboflavin synthase alpha chain, no gene assigned.
- NADPH + H+ + 3-oxooctanoyl-acp -> 3-hydroxyoctanoyl-acp + NADP in the cytosol. 3-oxoacyl-[acyl-carrier-protein] reductase, no gene assigned.
- 3-hydroxyoctanoyl-acp -> H2O + (2E)-Octenoyl-[acp] in the cytosol. 3-hydroxyacyl-[acyl-carrier-protein] dehydrase, no gene assigned.
- NADPH + H+ + 3-Oxohexanoyl-[acp] -> 3-hydroxyhexanoyl-acp + NADP in the cytosol. 3-oxoacyl-[acyl-carrier-protein] reductase, no gene assigned.
- 3-hydroxyhexanoyl-acp -> H2O + (2E)-Hexenoyl-[acp] in the cytosol. 3-hydroxyacyl-[acyl-carrier-protein] dehydrase, no gene assigned.
- NADPH + H+ + 3-oxotetradecanoyl-acp -> 3-hydroxytetradecanoyl-acp + NADP in the cytosol. 3-oxoacyl-[acyl-carrier-protein] reductase, no gene assigned.
- 3-hydroxytetradecanoyl-acp -> H2O + (2E)-Tetradecenoyl-[acp] in the cytosol. 3-hydroxyacyl-[acyl-carrier-protein] dehydrase, no gene assigned.
- NADPH + H+ + 3-oxododecanoyl-acp -> NADP + 3-hydroxydodecanoyl-acp in the cytosol. 3-oxoacyl-[acyl-carrier-protein] reductase, no gene assigned.
- 3-hydroxydodecanoyl-acp -> H2O + (2E)-Dodecenoyl-[acp] in the cytosol. 3-hydroxyacyl-[acyl-carrier-protein] dehydrase, no gene assigned.
- NADPH + H+ + 3-oxodecanoyl-acp -> NADP + 3-hydroxydecanoyl-acp in the cytosol. 3-oxoacyl-[acyl-carrier-protein] reductase, no gene assigned.
- 3-hydroxydecanoyl-acp -> H2O + (2E)-Decenoyl-[acp] in the cytosol. 3-hydroxyacyl-[acyl-carrier-protein] dehydrase, no gene assigned.
- NAD + Glycolaldehyde -> NADH + Glycolate in the cytosol. GLYCOLALD-DEHYDROG-RXN, no gene assigned.
- H2O + AIR -> 2 Formate + 4 H+ + 4-Amino-5-phosphomethyl-2-methylpyrimidine in the cytosol. 4-amino-2-methyl-5-phosphomethylpyrimidine synthetase, no gene assigned.
- Chlorophyll b + NADP -> 7(1)-Hydroxychlorophyll a + NADPH + O2 in the cytosol. RXN-7678, no gene assigned.
- NH3 + phosphoribulosylformimino-AICAR-phosphate -> H2O + H+ + D-erythro-imidazol-glycerol-phosphate + AICAR in the cytosol. rxn47493_c0, no gene assigned.
- ATP + H2CO3 + Holo-[carboxylase] -> ADP + Phosphate + H+ + Carboxybiotin-carboxyl-carrier protein in the cytosol. biotin-carboxyl-carrier-protein:carbon-dioxide ligase (ADP-forming) (EC 6.3.4.14), encoded by (NP_013934.1 or NP_014413.1) and (NP_013934.1 or NP_014413.1).
- Acetyl-CoA + Carboxybiotin-carboxyl-carrier protein -> Malonyl-CoA + Holo-[carboxylase] in the cytosol. Acetyl-CoA:carbon-dioxide ligase (ADP-forming) (EC 6.4.1.2), no gene assigned.
- 15 NADPH + Acetyl-CoA + 22 H+ + 8 Malonyl-CoA -> 7 H2O + 15 NADP + 9 CoA + 8 CO2 + octadecenoate in the cytosol. b-ketoacyl synthetase (n-C18:1), no gene assigned.
- NADH + H+ + Menaquinone 8 -> NAD + Menaquinol 8 in the cytosol. NADH dehydrogenase (menaquinone-8 & 0 protons) (EC 1.6.5.3), encoded by NP_013586.1 or NP_010198.1 or NP_013865.1.
- Fumarate + Menaquinol 8 <-> Succinate + Menaquinone 8 in the cytosol. fumarate reductase (EC 1.3.99.1), encoded by NP_013265.1 or NP_010463.1 or NP_014940.4.
- Fumarate + 2-Demethylmenaquinol 8 <-> Succinate + 2-Demethylmenaquinone 8 in the cytosol. fumarate reductase (EC 1.3.99.1), encoded by NP_013265.1 or NP_010463.1 or NP_014940.4.
- NADH + H+ + 2-Demethylmenaquinone 8 -> NAD + 2-Demethylmenaquinol 8 in the cytosol. quinone reductase (EC 1.6.5.2, 1.6.5.3), encoded by NP_013586.1 or NP_010198.1 or NP_013865.1.
- S-Adenosyl-L-methionine + 2-Demethylmenaquinone 8 -> S-Adenosyl-homocysteine + H+ + Menaquinone 8 in the cytosol. S-adenosylmethione:2-demethylmenaquinone methyltransferase, no gene assigned.
- L-Lactate + Menaquinone 8 -> Pyruvate + Menaquinol 8 in the cytosol. L-Lactate dehydrogenase (menaquinone) (EC 1.1.2.3), encoded by NP_013658.1.
- NADP + H+ + Reducedferredoxin <-> NADPH + Oxidizedferredoxin in the cytosol. Ferredoxin:NADP+ oxidoreductase (EC 1.18.1.2), encoded by NP_010664.3.
- NADPH + 2 Oxidizedferredoxin -> NADP + H+ + 2 Reducedferredoxin in the cytosol. Ferredoxin:NADP+ oxidoreductase (EC 1.18.1.2), encoded by NP_010664.3.